# Methane metabolism - Sphingopyxis sp. EG6
KEGG pathway speg00680
Organism: Sphingopyxis sp. EG6 (Prokaryotes > Bacteria > Alphaproteobacteria > Sphingopyxis)
Projected from a reference pathway through KEGG orthologs, so not all of it need apply to this organism.
Only part of this genome's gene assignments is listed here.
Class: Metabolism > Energy metabolism

[Serine biosynthesis, glycerate-3P => serine (module M00020, complete in this genome)]
1) 3-Phospho-D-glycerate => 3-Phosphonooxypyruvate. 3-Phospho-D-glycerate + NAD+ <=> 3-Phosphonooxypyruvate + NADH + H+ (R01513, EC 1.1.1.95). Catalysed by D-3-phosphoglycerate dehydrogenase / 2-oxoglutarate reductase: SPYCW_0699.
2) 3-Phosphonooxypyruvate => O-Phospho-L-serine. O-Phospho-L-serine + 2-Oxoglutarate <=> 3-Phosphonooxypyruvate + L-Glutamate (R04173, EC 2.6.1.52). Catalysed by phosphoserine aminotransferase: serC (SPYCW_0700).
3) O-Phospho-L-serine => L-Serine. O-Phospho-L-serine + H2O <=> L-Serine + Orthophosphate (R00582, EC 3.1.3.3). Catalysed by phosphoserine phosphatase: SPYCW_0978.

[Further reactions]
Glycine => L-Serine. 5,10-Methylenetetrahydrofolate + Glycine + H2O <=> Tetrahydrofolate + L-Serine (R00945, EC 2.1.2.1). Catalysed by glycine hydroxymethyltransferase: glyA (SPYCW_1141).
2-Phospho-D-glycerate <=> Phosphoenolpyruvate. 2-Phospho-D-glycerate <=> Phosphoenolpyruvate + H2O (R00658, EC 4.2.1.11). Catalysed by enolase 1/2/3: eno (SPYCW_1166).
Phosphoenolpyruvate => Oxaloacetate. Orthophosphate + Oxaloacetate <=> H2O + Phosphoenolpyruvate + CO2 (R00345, EC 4.1.1.31). Catalysed by phosphoenolpyruvate carboxylase: SPYCW_3092.
Oxaloacetate => (S)-Malate. (S)-Malate + NAD+ <=> Oxaloacetate + NADH + H+ (R00342, EC 1.1.1.37). Catalysed by malate dehydrogenase: SPYCW_0474.
Acetate <=> Acetyl-CoA. ATP + Acetate + CoA <=> AMP + Diphosphate + Acetyl-CoA (R00235, EC 6.2.1.1). Catalysed by acetyl-CoA synthetase: SPYCW_2578.
(2R)-3-Sulfolactate => 3-Sulfopyruvate. (2R)-3-Sulfolactate + NAD+ <=> 3-Sulfopyruvate + NADH + H+ (R07136, EC 1.1.1.37). Catalysed by malate dehydrogenase: SPYCW_0474.
Glycerone phosphate <=> D-Fructose 1,6-bisphosphate. D-Fructose 1,6-bisphosphate <=> Glycerone phosphate + D-Glyceraldehyde 3-phosphate (R01068, EC 4.1.2.13). Catalysed by fructose-bisphosphate aldolase, class I: SPYCW_1316.
D-Fructose 1,6-bisphosphate => D-Fructose 6-phosphate. D-Fructose 1,6-bisphosphate + H2O <=> D-Fructose 6-phosphate + Orthophosphate (R00762, EC 3.1.3.11). Catalysed by fructose-1,6-bisphosphatase II / sedoheptulose-1,7-bisphosphatase: glpX (SPYCW_3423).
L-Serine => 5,10-Methylenetetrahydromethanopterin. L-Serine + 5,6,7,8-Tetrahydromethanopterin <=> 5,10-Methylenetetrahydromethanopterin + Glycine + H2O (R09099, EC 2.1.2.1). Catalysed by glycine hydroxymethyltransferase: glyA.
2-Phospho-D-glycerate <=> 3-Phospho-D-glycerate (R01518, EC 5.4.2.11). Catalysed by 2,3-bisphosphoglycerate-dependent phosphoglycerate mutase: SPYCW_3250.
S-(Hydroxymethyl)glutathione => S-Formylglutathione. S-(Hydroxymethyl)glutathione + NAD+ <=> S-Formylglutathione + NADH + H+ (R06983, EC 1.1.1.284). Catalysed by S-(hydroxymethyl)glutathione dehydrogenase / alcohol dehydrogenase: adhC2 (SPYCW_2607), SPYCW_3100.
S-Formylglutathione => Formate. S-Formylglutathione + H2O <=> Formate + Glutathione (R00527, EC 3.1.2.12). Catalysed by S-formylglutathione hydrolase: SPYCW_2603.

[Modules complete in this genome]
Serine biosynthesis, glycerate-3P => serine (M00020)
